One subsystem of Lactobacillus backii strain L101 (Tjmoutinho/Lactobacillus), a genome-scale metabolic model of Loigolactobacillus backii: 10 reactions and 7 genes.
The model file names no subsystems; reactions are grouped by the subsystem or pathway that their identifiers have in BiGG, VMH, KEGG or MetaCyc, so a group may be only a fragment of its pathway.

1. ATP:2-amino-4-hydroxy-6-hydroxymethyl-7,8-dihydropteridine 6'-pyrophosphotransferase, EC 2.7.6.3
   ATP + 6-hydroxymethyl dihydropterin ⇌ AMP + H+ + 2-Amino-4-hydroxy-6-hydroxymethyl-7-8-dihydropteridinediphosphate  (cytosol)
   Genes: 375175__SBML_DOT&SBML_DOT__peg_._1257

2. 2-amino-4-hydroxy-6-hydroxymethyl-7,8-dihydropteridine-diphosphate:4-aminobenzoate 2-amino-4-hydroxydihydropteridine-6-methenyltransferase, EC 2.5.1.15
   ABEE + 2-Amino-4-hydroxy-6-hydroxymethyl-7-8-dihydropteridinediphosphate → PPi + H+ + Dihydropteroate  (cytosol)
   Genes: 375175__SBML_DOT&SBML_DOT__peg_._1254 or 375175__SBML_DOT&SBML_DOT__peg_._2379

3. 2-amino-4-hydroxy-6-hydroxymethyl-7,8-dihydropteridine:4-aminobenzoate 2-amino-4-hydroxydihydropteridine-6-methenyltransferase, EC 2.5.1.15
   ABEE + 6-hydroxymethyl dihydropterin ⇌ H2O + Dihydropteroate  (cytosol)
   Genes: 375175__SBML_DOT&SBML_DOT__peg_._1254 or 375175__SBML_DOT&SBML_DOT__peg_._2379

4. 7,8-dihydropteroate:L-glutamate ligase (ADP-forming), EC 6.3.2.12, 6.3.2.17
   ATP + L-Glutamate + Dihydropteroate → ADP + Phosphate + H+ + Dihydrofolate  (cytosol)
   Genes: 375175__SBML_DOT&SBML_DOT__peg_._1520 and 375175__SBML_DOT&SBML_DOT__peg_._1520

5. chorismate:L-glutamine aminotransferase, EC 2.6.1.85
   L-Glutamine + Chorismate ⇌ L-Glutamate + ADC  (cytosol)
   Genes: 375175__SBML_DOT&SBML_DOT__peg_._1076

6. Tetrahydrofolate:L-glutamate gamma-ligase (ADP-forming), EC 6.3.2.17
   ATP + L-Glutamate + Tetrahydrofolate → ADP + Phosphate + H+ + THF-L-glutamate  (cytosol)
   Genes: 375175__SBML_DOT&SBML_DOT__peg_._1520 and 375175__SBML_DOT&SBML_DOT__peg_._1520

7. GTP 8,9-hydrolase, EC 3.5.4.16
   H2O + GTP → Formamidopyrimidine nucleoside triphosphate  (cytosol)
   Genes: 375175__SBML_DOT&SBML_DOT__peg_._1177 or 375175__SBML_DOT&SBML_DOT__peg_._1258

8. formamidopyrimidine nucleoside triphosphate amidohydrolase, EC 3.5.4.16
   H2O + Formamidopyrimidine nucleoside triphosphate ⇌ Formate + H+ + 2,5-Diaminopyrimidine nucleoside triphosphate  (cytosol)
   Genes: 375175__SBML_DOT&SBML_DOT__peg_._1177 or 375175__SBML_DOT&SBML_DOT__peg_._1258

9. 2,5-Diaminopyrimidine nucleoside triphosphate mutase, EC 3.5.4.16
   2,5-Diaminopyrimidine nucleoside triphosphate ⇌ 2,5-Diamino-6-(5'-triphosphoryl-3',4'-trihydroxy-2'-oxopentyl)- amino-4-oxopyrimidine  (cytosol)
   Genes: 375175__SBML_DOT&SBML_DOT__peg_._1177 or 375175__SBML_DOT&SBML_DOT__peg_._1258

10. 2-Amino-4-hydroxy-6-(erythro-1,2,3-trihydroxypropyl) dihydropteridine triphosphate hydrolase, EC 3.5.4.16
   2,5-Diamino-6-(5'-triphosphoryl-3',4'-trihydroxy-2'-oxopentyl)- amino-4-oxopyrimidine → H2O + 7,8-Dihydroneopterin 3'-triphosphate  (cytosol)
   Genes: 375175__SBML_DOT&SBML_DOT__peg_._1177 or 375175__SBML_DOT&SBML_DOT__peg_._1258

Genes: 375175__SBML_DOT&SBML_DOT__peg_._1254, 375175__SBML_DOT&SBML_DOT__peg_._2379, 375175__SBML_DOT&SBML_DOT__peg_._1177, 375175__SBML_DOT&SBML_DOT__peg_._1258, 375175__SBML_DOT&SBML_DOT__peg_._1257, 375175__SBML_DOT&SBML_DOT__peg_._1076, 375175__SBML_DOT&SBML_DOT__peg_._1520

Subsystem: Folate biosynthesis